# Cardiolipin Biosynthesis CL(i-14:0/19:0/24:0/24:0) (PW247451)

Organism: Homo sapiens
Category: Metabolic

## Description
Cardiolipin (CL) is an important component of the inner mitochondrial membrane where it constitutes about 20% of the total lipid composition. It is essential for the optimal function of numerous enzymes that are involved in mitochondrial energy metabolism (Wikipedia). Cardiolipin biosynthesis occurs mainly in the mitochondria, but there also exists an alternative synthesis route for CDP-diacylglycerol that takes place in the endoplasmic reticulum. This second route may supplement this pathway. All membrane-localized enzymes are coloured dark green in the image. First, dihydroxyacetone phosphate (or glycerone phosphate) from glycolysis is used by the cytosolic enzyme glycerol-3-phosphate dehydrogenase [NAD(+)] to synthesize sn-glycerol 3-phosphate. Second, the mitochondrial outer membrane enzyme glycerol-3-phosphate acyltransferase esterifies an acyl-group to the sn-1 position of sn-glycerol 3-phosphate to form 1-acyl-sn-glycerol 3-phosphate (lysophosphatidic acid or LPA). Third, the enzyme 1-acyl-sn-glycerol-3-phosphate acyltransferase converts LPA into phosphatidic acid (PA or 1,2-diacyl-sn-glycerol 3-phosphate) by esterifying an acyl-group to the sn-2 position of the glycerol backbone. PA is then transferred to the inner mitochondrial membrane to continue cardiolipin synthesis. Fourth, magnesium-dependent phosphatidate cytidylyltransferase catalyzes the conversion of PA into CDP-diacylglycerol. Fifth, CDP-diacylglycerol--glycerol-3-phosphate 3-phosphatidyltransferase synthesizes phosphatidylglycerophosphate (PGP). Sixth, phosphatidylglycerophosphatase and protein-tyrosine phosphatase dephosphorylates PGP to form phosphatidylglycerol (PG). Last, cardiolipin synthase catalyzes the synthesis of cardiolipin by transferring a phosphatidyl group from a second CDP-diacylglycerol to PG. It requires a divalent metal cation cofactor.

## Reactions among these elements
1. Dihydroxyacetone phosphate + NADH => Glycerol 3-phosphate + NAD; catalysed by Glycerol-3-phosphate dehydrogenase [NAD(+)], cytoplasmic (GPD1)
2. Isotetradecanoyl-CoA + Glycerol 3-phosphate => Coenzyme A + LysoPA(i-14:0/0:0); catalysed by Glycerol-3-phosphate acyltransferase (GPAM)

## Proteins
Glycerol-3-phosphate dehydrogenase [NAD(+)], cytoplasmic (GPD1, P21695); 1-Acyl-sn-glycerol-3-phosphate acyltransferase epsilon (AGPAT5, Q9NUQ2); Phosphatidate cytidylyltransferase 2 (CDS2, O95674); CDP-diacylglycerol--glycerol-3-phosphate 3-phosphatidyltransferase, mitochondrial (PGS1, Q32NB8); Phosphatidylglycerophosphatase and protein-tyrosine phosphatase 1 (PTPMT1, Q8WUK0); Cardiolipin synthase (CRLS1, Q9UJA2); Glycerol-3-phosphate acyltransferase

## Genes in the diagram
GPAM

## Metabolites
CDP-DG(24:0/24:0); Coenzyme A; Cytidine monophosphate; Cytidine triphosphate; Dihydroxyacetone phosphate; Glycerol 3-phosphate; Hydrogen Ion; Isotetradecanoyl-CoA; LysoPA(i-14:0/0:0); NAD; NADH; Nonadecanoyl-CoA; PG(16:0/16:0); Phosphate; Pyrophosphate; Water

## References
PMID 16678169, PMID 21173190, PMID 22409430, PMID 18238778, PMID 16460752